SGB_021 (petemeng/metagenomics-best-practices): ethylmalonyl-CoA pathway
Organism: an organism or community that the file does not name
10 reactions and 4 genes.

- ATP + CoA + L-Malate -> Phosphate + ADP + Malyl-CoA in the cytosol. (S)-Malate:CoA ligase (ADP-forming) (EC 6.2.1.9), encoded by SGB_021__k141_54714_26 and SGB_021__k141_54714_27. KEGG R01256; MetaNetX MNXR106887.
- NADP + (R)-3-Hydroxyacyl-CoA <-> H+ + NADPH + 3-Oxoacyl-CoA in the cytosol. (3R)-3-Hydroxyacyl-CoA:NADP+ oxidoreductase (EC 1.1.1.36), encoded by SGB_021__k141_29932_2. KEGG R01779; MetaNetX MNXR107165.
- NAD + M_3_Hydroxybutyryl_CoA <-> 2 H+ + NADH + Acetoacetyl-CoA in the cytosol. 3_Hydroxybutyryl_CoA_reductase (EC 1.1.1.36), encoded by SGB_021__k141_29932_2 or SGB_021__k141_41678_8.
- H+ + NADPH + Acetoacetyl-CoA -> NADP + (R)-3-Hydroxybutanoyl-CoA in the cytosol. (R)-3-Hydroxybutanoyl-CoA:NADP+ oxidoreductase (EC 1.1.1.36), encoded by SGB_021__k141_29932_2 or SGB_021__k141_41678_8. KEGG R01977; MetaNetX MNXR107256.
- 2 H+ + NADPH + Acetoacetyl-CoA -> NADP + 3-Hydroxybutanoyl-CoA in the cytosol. (S)-3-Hydroxybutanoyl-CoA:NADP+ oxidoreductase (EC 1.1.1.36), encoded by SGB_021__k141_29932_2 or SGB_021__k141_41678_8. KEGG R05576; MetaNetX MNXR109694.
- H+ + NADPH + 3-Oxodecanoyl-CoA <-> NADP + (R)-Hydroxydecanoyl-CoA in the cytosol. (3R)-3-Hydroxyacyl-CoA:NADP+ oxidoreductase (EC 1.1.1.36), encoded by SGB_021__k141_29932_2 or SGB_021__k141_41678_8.
- H+ + NADPH + 3-Oxododecanoyl-CoA <-> NADP + (R)-3-Hydroxydodecanoyl-CoA in the cytosol. (R)-Hydroxyacyl-CoA:NADP oxidoreductase (EC 1.1.1.36), encoded by SGB_021__k141_29932_2 or SGB_021__k141_41678_8.
- H+ + NADPH + 3-Oxotetradecanoyl-CoA <-> NADP + (R)-3-hydroxytetradecanoyl-coa in the cytosol. (3R)-3-Hydroxyacyl-CoA:NADP+ oxidoreductase (EC 1.1.1.36), encoded by SGB_021__k141_29932_2 or SGB_021__k141_41678_8.
- H+ + NADPH + 3-Oxohexanoyl-CoA <-> NADP + (R)-Hydroxyhexanoyl-CoA in the cytosol. (3R)-3-Hydroxyacyl-CoA:NADP+ oxidoreductase (EC 1.1.1.36), encoded by SGB_021__k141_29932_2 or SGB_021__k141_41678_8.
- H+ + NADPH + 3-Oxooctanoyl-CoA <-> NADP + (R)-Hydroxyoctanoyl-CoA in the cytosol. (3R)-3-Hydroxyacyl-CoA:NADP+ oxidoreductase (EC 1.1.1.36), encoded by SGB_021__k141_29932_2 or SGB_021__k141_41678_8.

Genes: SGB_021__k141_54714_26, SGB_021__k141_54714_27, SGB_021__k141_29932_2, SGB_021__k141_41678_8